KBase model GCF_000020505.1: Peptidoglycan biosynthesis
Organism: Chlorobaculum parvum NCIB 8327
5 reactions and 3 genes.
The model file names no subsystems; reactions are grouped by the subsystem or pathway that their identifiers have in BiGG, VMH, KEGG or MetaCyc, so a group may be only a fragment of its pathway.

- H2O + Bactoprenyl diphosphate => Phosphate + 2 H+ + Undecaprenylphosphate in the cytosol. Undecaprenyl-diphosphate phosphohydrolase (EC 3.6.1.27), encoded by CPAR_RS08630. KEGG R05627.
- Undecaprenylphosphate + UDPMurAc(oyl-L-Ala-D-gamma-Glu-L-Lys-D-Ala-D-Ala) <=> UMP + MurAc(oyl-L-Ala-D-gamma-Glu-L-Lys-D-Ala-D-Ala)-diphospho- undecaprenol in the cytosol. UDPMurAc(oyl-L-Ala-D-gamma-Glu-L-Lys-D-Ala-D-Ala):undecaprenyl-phosphate phospho-N-acetylmuramoyl-pentapeptide-transferase (EC 2.7.8.13), encoded by CPAR_RS10475. KEGG R05629.
- Undecaprenylphosphate + UDP-N-acetylmuramoyl-L-alanyl-D-glutamyl-6-carboxy-L-lysyl-D-alanyl- D-alanine <=> UMP + Undecaprenyl-diphospho-N-acetylmuramoyl-L-alanyl-D-glutamyl-meso-2-6-diaminopimeloyl-D-alanyl-D-alanine in the cytosol. UDP-N-acetylmuramoyl-L-alanyl-gamma-D-glutamyl-meso-2,6-diaminopimeloyl-D-alanyl-D-alanine:undecaprenyl-phosphate phospho-N-acetylmuramoyl-pentapeptide-transferase (EC 2.7.8.13), encoded by CPAR_RS10475. KEGG R05630.
- UDP-N-acetylglucosamine + Undecaprenyl-diphospho-N-acetylmuramoyl-L-alanyl-D-glutamyl-meso-2-6-diaminopimeloyl-D-alanyl-D-alanine <=> UDP + Undecaprenyl-diphospho-N-acetylmuramoyl--N-acetylglucosamine-L-ala-D-glu-meso-2-6-diaminopimeloyl-D-ala-D-ala in the cytosol. UDP-N-acetyl-D-glucosamine:undecaprenyl-diphospho-N-acetylmuramoyl-L-alanyl-gamma-D-glutamyl-meso-2,6-diaminopimeloyl-D-alanyl-D-alanine 4-beta-N-acetylglucosaminlytransferase (EC 2.4.1.227), encoded by CPAR_RS10460. KEGG R05032.
- UDP-N-acetylglucosamine + MurAc(oyl-L-Ala-D-gamma-Glu-L-Lys-D-Ala-D-Ala)-diphospho- undecaprenol <=> UDP + Undecaprenyl-diphospho-N-acetylmuramoyl-(N-acetylglucosamine)-L-alanyl-gamma-D-glutamyl-L-lysyl-D-alanyl-D-alanine in the cytosol. UDP-N-acetyl-D-glucosamine:N-acetyl-alpha-D-muramyl(oyl-L-Ala-gamma-D-Glu-L-Lys-D-Ala-D-Ala)-diphosphoundecaprenol 4-beta-N-acetylglucosaminlytransferase (EC 2.4.1.227), encoded by CPAR_RS10460. KEGG R05662.